One subsystem of 1380767.3 (emmamglass/Bacterial_Pathogens_GENRE_Database), a genome-scale metabolic model of Campylobacter jejuni subsp. jejuni 00-2426: 16 reactions and 18 genes.
The model file names no subsystems; reactions are grouped by the subsystem or pathway that their identifiers have in BiGG, VMH, KEGG or MetaCyc, so a group may be only a fragment of its pathway.
Identifiers like tpro:Ga0080559_TMP2015 are KEGG genes, often of other species, which seem to stand in for this genome's matching genes.

- Creatine + H2O => Urea + Sarcosine in the cytosol. Creatine amidinohydrolase (EC 3.5.3.3), encoded by tpro:Ga0080559_TMP2015.
- NAD + 3-Phosphoglycerate <=> 3-Phosphonooxypyruvate + NADH + H+ in the cytosol. Phosphoglycerate Dehydrogenase (EC 1.1.1.95), encoded by cje:Cj0891c.
- phosphoserine + 2-Oxoglutarate <=> L-Glutamate + 3-Phosphonooxypyruvate in the cytosol. 3Php Transaminase (EC 2.6.1.52), encoded by cje:Cj0326.
- ATP + L-Aspartate <=> ADP + 4-Phospho-L-aspartate in the cytosol. Aspartate Kinase (EC 2.7.2.4), encoded by cjp:A911_02840.
- 4-Phospho-L-aspartate + NADPH + H+ <=> L-Aspartate4-semialdehyde + NADP + Phosphate in the cytosol. Aspartate-Semialdehyde Dehydrogenase (EC 1.2.1.11), encoded by kci:CKCE_0405 or cjej:N564_00990.
- NAD + L-Homoserine <=> NADH + H+ + L-Aspartate4-semialdehyde in the cytosol. Homoserine Dehydrogenase (EC 1.1.1.3), encoded by cje:Cj0149c.
- NADP + L-Homoserine <=> NADPH + H+ + L-Aspartate4-semialdehyde in the cytosol. Homoserine Dehydrogenase (EC 1.1.1.3), encoded by cje:Cj0149c.
- Glycerate + NAD <=> Hydroxypyruvate + NADH + H+ in the cytosol. D-Glycerate Dehydrogenase (EC 1.1.1.26, 1.1.1.29, 1.1.1.81), encoded by cje:Cj0373.
- ATP + L-Homoserine => ADP + H+ + O-Phospho-L-homoserine in the cytosol. ATP:L-homoserine O-phosphotransferase (EC 2.7.1.39), encoded by cjj:CJJ81176_0169.
- O-Phospho-L-homoserine + H2O => L-Threonine + Phosphate in the cytosol. O-Phospho-L-homoserine phospho-lyase (adding water) (EC 4.2.3.1, 4.2.99.2), encoded by cje:Cj0812.
- L-Threonine => NH3 + 2-Oxobutyrate in the cytosol. L-serine dehydratase (EC 4.3.1.19), encoded by cje:Cj0828c or cha:CHAB381_1373.
- H2O + phosphoserine => Phosphate + L-Serine in the cytosol. L-O-Phosphoserine phosphohydrolase (EC 3.1.3.3), encoded by cjej:N564_00266.
- L-Serine => NH3 + Pyruvate in the cytosol. L-Serine Ammonia-Lyase (EC 4.2.1.13, 4.3.1.17, 4.3.1.19), encoded by cje:Cj1624c or cje:Cj0828c or cha:CHAB381_1373.
- L-Serine + Tetrahydrofolate <=> H2O + Glycine + 5-10-Methylenetetrahydrofolate in the cytosol. 5,10-Methylenetetrahydrofolate:glycine hydroxymethyltransferase (EC 2.1.2.1), encoded by cje:Cj0402.
- L-Serine + Indoleglycerol phosphate <=> H2O + L-Tryptophan + Glyceraldehyde3-phosphate in the cytosol. Tryptophan Synthase (EC 4.2.1.20), encoded by cje:Cj0348 or cje:Cj0349.
- L-Serine + CDP-diacylglycerol <=> ps_BS + CMP + H+ in the cytosol. Cdp-Diacylglycerol:L-Serine 3-Phosphatidyltransferase (EC 2.7.8.8), encoded by cje:Cj1114c.

Subsystem: Glycine, serine and threonine metabolism